Propanoate metabolism in Brevibacillus massiliensis
Subsystem of 1118054.3 (emmamglass/ProbioticsAndWomensHealth), a genome-scale metabolic model of Brevibacillus massiliensis. It holds 8 reactions and 17 genes.
The model file names no subsystems; reactions are grouped by the subsystem or pathway that their identifiers have in BiGG, VMH, KEGG or MetaCyc, so a group may be only a fragment of its pathway.
Identifiers like msv:Mesil_1587 are KEGG genes, often of other species, which seem to stand in for this genome's matching genes.

1. ATP:propanoate adenyltransferase (rxn35418_c), EC 6.2.1.1, 6.2.1.17
   Propionate + ATP → Propionyladenylate + PPi  (cytosol)
   Genes: msv:Mesil_1587 or bfm:BP422_08170 or tsc:TSC_c07440 or mhd:Marky_1817 or anx:ACH33_05930 or rch:RUM_09930 or ntr:B0W44_06350 or bagr:BA6348_18520

2. Propionyladenylate:Coa Propionyltransferase (rxn35424_c), EC 6.2.1.1, 6.2.1.17
   CoA + Propionyladenylate ⇌ AMP + H+ + Propionyl-CoA  (cytosol)
   Genes: msv:Mesil_1587 or bfm:BP422_08170 or tsc:TSC_c07440 or mhd:Marky_1817 or anx:ACH33_05930 or rch:RUM_09930 or ntr:B0W44_06350 or bagr:BA6348_18520

3. Propanoate:CoA ligase (ADP-forming) (rxn00669_c), EC 6.2.1.13
   Propionate + ATP + CoA ⇌ ADP + Phosphate + Propionyl-CoA  (cytosol)
   Genes: pfm:Pyrfu_1410 or pfu:PF0532

4. PTAALT-RXN (rxn28107_c), EC 2.3.1.-, 2.3.1.222, 2.3.1.8
   Phosphate + Propionyl-CoA ⇌ Propionyl phosphate + CoA  (cytosol)
   Genes: bagr:BA6348_04325 or rtg:NCTC13098_06494

5. Acetoacetyl-CoA:acetate CoA-transferase (rxn00990_c), EC 2.8.3.-, 2.8.3.8
   Acetate + Acetoacetyl-CoA ⇌ Acetyl-CoA + Acetoacetate  (cytosol)
   Genes: bbe:BBR47_20950 or bagr:BA6348_18625

6. Propane-1,3-diol:NAD+ 1-oxidoreductase (rxn01710_c), EC 1.1.1.1, 1.1.1.202
   Propanal + NADH + H+ ⇌ Optal + NAD  (cytosol)
   Genes: bce:BC2176

7. Glycerone-Phosphate Phosphate-Lyase (Methylglyoxal-Forming) (rxn00748_c), EC 4.2.3.3
   Glycerone-phosphate → Phosphate + 2-Oxopropanal  (cytosol)
   Genes: bagr:BA6348_16610

8. 2-Hydroxybutane-1,2,3-tricarboxylate hydro-lyase (rxn33492_c), EC 4.2.1.79
   2-Methylcitrate ⇌ cis-2-Methylaconitate + H2O  (cytosol)
   Genes: sks:FCN78_05725

Genes: msv:Mesil_1587, bfm:BP422_08170, tsc:TSC_c07440, mhd:Marky_1817, anx:ACH33_05930, rch:RUM_09930, ntr:B0W44_06350, bagr:BA6348_18520, bbe:BBR47_20950, bagr:BA6348_18625, bce:BC2176, pfm:Pyrfu_1410, pfu:PF0532, bagr:BA6348_16610, bagr:BA6348_04325, rtg:NCTC13098_06494, sks:FCN78_05725